AGORA2 Escherichia coli KTE70: Sulfur metabolism
Organism: Escherichia coli KTE70
14 reactions and 21 genes.

1. S-Alkyl-L-cysteine S-oxide alkyl-sulfenate-lyase (ACOASL)
   S-Alkyl-L-cysteine S-oxide ⇌ 2-aminoacrylic acid + Alkyl sulfenate  (cytosol)
   Genes: A1UC_RS15550 or WP_001530871.1 or A1UC_RS11810

2. Adenosine phosphosulfate reductase (Menaquinol) (APSRmq), EC 1.8.4.8
   Menaquinol 8 + Phosphoadenosine phosphosulfate → 2 H+ + Menaquinone 8 + adenosine 3,5-bismonophosphate(4-) + Sulfite  (cytosol)
   Genes: 1182677.3.3489_12.peg

3. 3-Phosphoadenylylsulfate:triglucosyl-1-O-alkyl-2-O-acylglycerol 6-sulfotransferase (TGAAGST)
   alpha-D-Glucosyl-1,6-alpha-D-glucosyl-1,6-alpha-D-glucosyl-1,3-1-O- alkyl-2-O-acylglycerol + Phosphoadenosine phosphosulfate ⇌ 6-Sulfo-alpha-D-glucosyl-1,6-alpha-D-glucosyl-1,6-alpha-D-glucosyl- 1,3-1-O-alkyl-2-O-acylglycerol + H+ + adenosine 3,5-bismonophosphate(4-)  (cytosol)
   Genes: WP_001571937.1

4. sulfite reductase (NADPH2) (SULRi), EC 1.8.1.2
   5 H+ + 3 NADPH + Sulfite → 3 H2O + Hydrogen sulfide + 3 NADP+  (cytosol)
   Genes: 1182677.3.3490_14.peg or 1182677.3.3491_15.peg

5. Thiosulfate thiol sulfurtransferase (TSULST)
   2 Reduced glutathione + thiosulfate(2-) ⇌ Oxidized glutathione + Hydrogen sulfide + Sulfite  (cytosol)
   Genes: WP_000144556.1

6. Thiosulfate Sulfurtransferase (THSFST), EC 2.8.1.1
   hydrogen cyanide + thiosulfate(2-) ⇌ H+ + Sulfite + thiocyanate  (cytosol)
   Genes: A1UC_RS09800

7. thiol-containing-reductant:hydroperoxide oxidoreductase (H2O2OR)
   2 Aryl thiol + Hydroperoxide ⇌ H2O + alcohol + Oxidized thiol-containing reductant (R-S-S-R)  (cytosol)
   Genes: WP_001068682.1

8. 2-mercaptoethanesulfonate,acetoacetate:NADP+ oxidoreductase (MESAAOR)
   Acetoacetate + Coenzyme M + NADP+ ⇌ CO2 + NADPH + 2-(2-Oxopropylthio)ethanesulfonate  (cytosol)
   Genes: WP_000537432.1

9. S-Methyl-3-phospho-1-thio-D-glycerate phosphohydrolase (MPTGPH)
   H2O + S-Methyl-3-phospho-1-thio-D-glycerate ⇌ H+ + S-Methyl-1-thio-D-glycerate + phosphate  (cytosol)
   Genes: A1UC_RS10000 or WP_001031735.1

10. Sulfate adenyltransferase (SADT2), EC 2.7.7.4
   ATP + GTP + H2O + sulfate → 5-adenylyl sulfate(2-) + GDP + phosphate + Diphosphate  (cytosol)
   Genes: A1UC_RS13500 and (A1UC_RS13495 or WP_000372392.1)

11. Taurine dioxygenase (TAUDO), EC 1.14.11.17
   2-Oxoglutarate + O2 + Taurine → Aminoacetaldehyde + CO2 + H+ + Sulfite + Succinate  (cytosol)
   Genes: A1UC_RS22945

12. FMN-dependent monooxygenase taurine (TFMO2)
   Reduced FMN + O2 + Taurine → Aminoacetaldehyde + FMN + H2O + H+ + Sulfite  (cytosol)
   Genes: A1UC_RS16755 or WP_000055979.1

13. AMP,sulfite:thioredoxin-disulfide oxidoreductase(adenosine-5-phosphosulfate-forming) (PAAMOR), EC 1.8.4.10
   H2O + Phosphoadenosine phosphosulfate + Reduced thioredoxin → AMP + 2 H+ + phosphate + Sulfite + Oxidized thioredoxin  (cytosol)
   Genes: A1UC_RS13440 and unknown gene

14. Thioredoxin reductase (EC 1.8.1.9) (TRDRr)
   H+ + NADPH + Oxidized thioredoxin ⇌ NADP+ + Reduced thioredoxin  (cytosol)
   Genes: A1UC_RS16500

Genes: A1UC_RS15550, WP_001530871.1, A1UC_RS11810, 1182677.3.3489_12.peg, WP_001068682.1, WP_000537432.1, A1UC_RS10000, WP_001031735.1, A1UC_RS13440, A1UC_RS13500, A1UC_RS13495, WP_000372392.1, 1182677.3.3490_14.peg, 1182677.3.3491_15.peg, A1UC_RS22945, A1UC_RS16755, WP_000055979.1, WP_001571937.1, A1UC_RS09800, A1UC_RS16500, WP_000144556.1